Tryptophan metabolism - Pseudomonas sp. RU47
KEGG pathway psru00380
Organism: Pseudomonas sp. RU47 (Prokaryotes > Bacteria > other Gammaproteobacteria > Pseudomonas)
Genes are placed on KEGG's reference pathway by orthology. The organism may not use every step.
Only part of this genome's gene assignments is listed here.
Class: Metabolism > Amino acid metabolism

[Reactions]
  3-Hydroxyanthranilate => Cinnavalininate. 2 3-Hydroxyanthranilate + 4 Oxygen <=> Cinnavalininate + 2 Superoxide + 2 Hydrogen peroxide + 2 H+ (R02670, EC 1.11.1.21). Catalysed by catalase-peroxidase: katG (CCX46_17500).
  2-Oxoadipate => Glutaryl-CoA. 2-Oxoadipate + CoA + NAD+ <=> Glutaryl-CoA + CO2 + NADH + H+ (R01933, EC 1.2.1.-). Catalysed by dihydrolipoyl dehydrogenase: lpdA (CCX46_08285), lpdA (CCX46_18225), lpdA (CCX46_29870).
  Crotonoyl-CoA => (S)-3-Hydroxybutanoyl-CoA. (S)-3-Hydroxybutanoyl-CoA <=> Crotonoyl-CoA + H2O (R03026, EC 4.2.1.17). Catalysed by 3-hydroxyacyl-CoA dehydrogenase / enoyl-CoA hydratase / 3-hydroxybutyryl-CoA epimerase / enoyl-CoA isomerase: fadB (CCX46_20295).
  (S)-3-Hydroxybutanoyl-CoA => Acetoacetyl-CoA. (S)-3-Hydroxybutanoyl-CoA + NAD+ <=> Acetoacetyl-CoA + NADH + H+ (R01975, EC 1.1.1.35). Catalysed by 3-hydroxyacyl-CoA dehydrogenase / enoyl-CoA hydratase / 3-hydroxybutyryl-CoA epimerase / enoyl-CoA isomerase: fadB.
